Pathway: Tryptophan metabolism - Pseudomonas paraeruginosa
KEGG pathway ppaa00380
Organism: Pseudomonas paraeruginosa (Prokaryotes > Bacteria > other Gammaproteobacteria > Pseudomonas)
Projected from a reference pathway through KEGG orthologs, so not all of it need apply to this organism.
Only part of this genome's gene assignments is listed here.
Class: Metabolism > Amino acid metabolism

[Reactions]
* L-Tryptophan => L-Formylkynurenine. L-Tryptophan + Oxygen <=> L-Formylkynurenine (R00678, EC 1.13.11.11). Catalysed by tryptophan 2,3-dioxygenase: kynA (B7D75_12175).
* L-Formylkynurenine => L-Kynurenine. L-Formylkynurenine + H2O <=> Formate + L-Kynurenine (R01959, EC 3.5.1.9). Catalysed by arylformamidase: kynB (B7D75_14585).
* 3-Hydroxy-L-kynurenine => 3-Hydroxyanthranilate. 3-Hydroxy-L-kynurenine + H2O <=> 3-Hydroxyanthranilate + L-Alanine (R02668, EC 3.7.1.3). Catalysed by kynureninase: kynU (B7D75_14590).
* 3-Hydroxyanthranilate => Cinnavalininate. 2 3-Hydroxyanthranilate + 4 Oxygen <=> Cinnavalininate + 2 Superoxide + 2 Hydrogen peroxide + 2 H+ (R02670, EC 1.11.1.6). Catalysed by catalase: B7D75_23775.
* Indole-3-acetaldehyde => Indole-3-acetate. Indole-3-acetaldehyde + NAD+ + H2O <=> Indole-3-acetate + NADH + H+ (R02678, EC 1.2.1.3). Catalysed by aldehyde dehydrogenase (NAD+): B7D75_17815, B7D75_25485.
* (Indol-3-yl)acetamide => Indole-3-acetate. (Indol-3-yl)acetamide + H2O <=> Indole-3-acetate + Ammonia (R03096, EC 3.5.1.4). Catalysed by amidase: B7D75_01025, B7D75_03900, amiE (B7D75_08190), B7D75_21770, B7D75_22365.
* 3-Indoleacetonitrile => Indole-3-acetate. 3-Indoleacetonitrile + 2 H2O <=> Indole-3-acetate + Ammonia (R03093, EC 3.5.5.1). Catalysed by nitrilase: B7D75_13895.
* L-Formylkynurenine => Formylanthranilate. L-Formylkynurenine + H2O <=> Formylanthranilate + L-Alanine (R03936, EC 3.7.1.3). Catalysed by kynureninase: kynU.
* Formylanthranilate => Anthranilate. Formylanthranilate + H2O <=> Formate + Anthranilate (R00988, EC 3.5.1.9). Catalysed by arylformamidase: kynB.
* L-Kynurenine => Anthranilate. L-Kynurenine + H2O <=> Anthranilate + L-Alanine (R00987, EC 3.7.1.3). Catalysed by kynureninase: kynU.
* 3-Hydroxykynurenamine => 4,8-Dihydroxyquinoline. 3-Hydroxykynurenamine + Oxygen <=> 4,8-Dihydroxyquinoline + Ammonia + Hydrogen peroxide (R04907, EC 1.4.3.4). Catalysed by monoamine oxidase: B7D75_02115.
* 2-Oxoadipate => Glutaryl-CoA. 2-Oxoadipate + CoA + NAD+ <=> Glutaryl-CoA + CO2 + NADH + H+ (R01933, EC 1.2.1.-). Catalysed by dihydrolipoyl dehydrogenase: lpdA (B7D75_13715), lpdA (B7D75_16945); 2-oxoglutarate dehydrogenase E2 component (dihydrolipoamide succinyltransferase): B7D75_16950.
* Glutaryl-CoA => Crotonoyl-CoA. Glutaryl-CoA + Electron-transferring flavoprotein <=> Crotonoyl-CoA + Reduced electron-transferring flavoprotein + CO2 (R02488, EC 1.3.8.6). Catalysed by glutaryl-CoA dehydrogenase: B7D75_02250.
* Crotonoyl-CoA => (S)-3-Hydroxybutanoyl-CoA. (S)-3-Hydroxybutanoyl-CoA <=> Crotonoyl-CoA + H2O (R03026, EC 4.2.1.17). Catalysed by enoyl-CoA hydratase: B7D75_16735; 3-hydroxyacyl-CoA dehydrogenase / enoyl-CoA hydratase / 3-hydroxybutyryl-CoA epimerase: B7D75_16360; 3-hydroxyacyl-CoA dehydrogenase / enoyl-CoA hydratase / 3-hydroxybutyryl-CoA epimerase / enoyl-CoA isomerase: fadB (B7D75_10100).
* (S)-3-Hydroxybutanoyl-CoA => Acetoacetyl-CoA. (S)-3-Hydroxybutanoyl-CoA + NAD+ <=> Acetoacetyl-CoA + NADH + H+ (R01975, EC 1.1.1.35). Catalysed by 3-hydroxyacyl-CoA dehydrogenase / enoyl-CoA hydratase / 3-hydroxybutyryl-CoA epimerase: B7D75_16360; 3-hydroxyacyl-CoA dehydrogenase / enoyl-CoA hydratase / 3-hydroxybutyryl-CoA epimerase / enoyl-CoA isomerase: fadB.
* Acetoacetyl-CoA => Acetyl-CoA. 2 Acetyl-CoA <=> CoA + Acetoacetyl-CoA (R00238, EC 2.3.1.9). Catalysed by acetyl-CoA C-acetyltransferase: B7D75_05125, B7D75_12400, B7D75_14990, B7D75_16365, B7D75_24825.
* 5-Hydroxy-N-formylkynurenine => 5-Hydroxykynurenine. 5-Hydroxy-N-formylkynurenine + H2O <=> 5-Hydroxykynurenine + Formate (R04911, EC 3.5.1.9). Catalysed by arylformamidase: kynB.
* 5-Hydroxykynurenamine => 4,6-Dihydroxyquinoline. 5-Hydroxykynurenamine + H2O + Oxygen <=> 4,6-Dihydroxyquinoline + Ammonia + Hydrogen peroxide + H2O (R04908, EC 1.4.3.4). Catalysed by monoamine oxidase: B7D75_02115.
* Serotonin => 5-Hydroxyindoleacetaldehyde. Serotonin + H2O + Oxygen <=> 5-Hydroxyindoleacetaldehyde + Ammonia + Hydrogen peroxide (R02908, EC 1.4.3.4). Catalysed by monoamine oxidase: B7D75_02115.
* 5-Hydroxyindoleacetaldehyde => 5-Hydroxyindoleacetate. 5-Hydroxyindoleacetaldehyde + NAD+ + H2O <=> 5-Hydroxyindoleacetate + H+ + NADH (R04903, EC 1.2.1.3). Catalysed by aldehyde dehydrogenase (NAD+): B7D75_17815, B7D75_25485.
* Tryptamine => Indole-3-acetaldehyde. Tryptamine + H2O + Oxygen <=> Indole-3-acetaldehyde + Ammonia + Hydrogen peroxide (R02173, EC 1.4.3.4). Catalysed by monoamine oxidase: B7D75_02115.
